tricarboxylic acid cycle in Arabidopsis thaliana
Subsystem of ArabidopsisCoreModel (emilpaulitz/PCM), a genome-scale metabolic model of Arabidopsis thaliana. It holds 5 reactions and 14 genes.

reaction | equation | compartment | EC | gene rule | PMID
iCit dehydrogenase | NAD+ + Isocitrate => CO2 + NADH + 2-Oxoglutarate | mitochondrion | 1.1.1.41 | (IDH1 or IDH2 or IDH-III) and (IDH-V or IDH-VI) | -
KG dehydrogenase | H+ + Lipoamide + 2-Oxoglutarate => CO2 + Succinyldihydrolipoamide | mitochondrion | 1.2.4.2 | AT5G65750 or AT3G55410 | -
DHL succinyltransferase | CoA + Succinyldihydrolipoamide => Dihydrolipoamide + Succinyl-CoA | mitochondrion | 2.3.1.61 | AT5G55070 or AT4G26910 | -
SCA-CoA ligase | Succinyl-CoA + ADP + Orthophosphate => CoA + Succinate + ATP | mitochondrion | 6.2.1.5 | (AT5G08300 or AT5G23250) and AT2G20420 | -
Fum hydratase | H2O + Fumarate <=> Malate | mitochondrion | 4.2.1.2 | FUM1 or FUM2 | -